MegaModel for ASV00239 from 2 GCFs (ModelSEED/ProjectNotebooks): Nucleotide Salvage Pathway
Organism: an organism or community that the file does not name
41 reactions and 23 genes.
The model file names no subsystems; reactions are grouped by the subsystem or pathway that their identifiers have in BiGG, VMH, KEGG or MetaCyc, so a group may be only a fragment of its pathway.

- AMP + ATP ⇌ 2 ADP in the cytosol. Adenylate Kinase (EC 2.7.4.3), encoded by ADH66_RS18410.
- ADPribose + H2O → alpha-D-Ribose 5-phosphate + AMP + 2 H+ in the cytosol. ADPribose Diphosphatase (EC 3.6.1.13), encoded by ADH66_RS00050 or ADH66_RS17710.
- Cytidine + H2O + H+ → Uridine + Ammonium in the cytosol. Cytidine Deaminase (EC 3.5.4.5), encoded by ADH66_RS01945.
- phosphate + Uridine ⇌ alpha-D-Ribose 1-phosphate + uracil in the cytosol. Pyrimidine-Nucleoside Phosphorylase (Uracil) (EC 2.4.2.2, 2.4.2.3), encoded by ADH66_RS01940 or ADH66_RS17745.
- Adenosine + phosphate ⇌ Adenine + alpha-D-Ribose 1-phosphate in the cytosol. Purine-Nucleoside Phosphorylase (Adenosine) (EC 2.4.2.1), encoded by ADH66_RS12265.
- 5-Phospho-alpha-D-ribose 1-diphosphate + Adenine → AMP + Diphosphate in the cytosol. Adenine Phosphoribosyltransferase (EC 2.4.2.7, 2.4.2.8), encoded by ADH66_RS19355.
- 2-deoxyadenosine + phosphate ⇌ 2-Deoxy-D-ribose 1-phosphate + Adenine in the cytosol. Purine-Nucleoside Phosphorylase (Deoxyadenosine) (EC 2.4.2.1), encoded by ADH66_RS12265.
- Deoxyuridine + phosphate ⇌ 2-Deoxy-D-ribose 1-phosphate + uracil in the cytosol. Deoxyuridine Phosphorylase (EC 2.4.2.1, 2.4.2.2, 2.4.2.3, 2.4.2.4), encoded by ADH66_RS12265 or ADH66_RS01940.
- Deoxyguanosine + phosphate ⇌ 2-Deoxy-D-ribose 1-phosphate + Guanine in the cytosol. Purine-Nucleoside Phosphorylase (Deoxyguanosine) (EC 2.4.2.1, 2.4.2.4), encoded by ADH66_RS12265.
- Deoxyinosine + phosphate ⇌ 2-Deoxy-D-ribose 1-phosphate + Hypoxanthine in the cytosol. Purine-Nucleoside Phosphorylase (Deoxyinosine) (EC 2.4.2.1, 2.4.2.4), encoded by ADH66_RS12265.
- Hypoxanthine + 5-Phospho-alpha-D-ribose 1-diphosphate → IMP + Diphosphate in the cytosol. Hypoxanthine Phosphoribosyltransferase (Hypoxanthine) (EC 2.4.2.8), encoded by ADH66_RS17725.
- Inosine + phosphate ⇌ Hypoxanthine + alpha-D-Ribose 1-phosphate in the cytosol. Purine-Nucleoside Phosphorylase (Inosine) (EC 2.4.2.1, 2.4.2.15), encoded by ADH66_RS12265.
- Guanosine + phosphate ⇌ Guanine + alpha-D-Ribose 1-phosphate in the cytosol. Purine-Nucleoside Phosphorylase (Guanosine) (EC 2.4.2.1, 2.4.2.15), encoded by ADH66_RS12265.
- Guanine + 5-Phospho-alpha-D-ribose 1-diphosphate → GMP + Diphosphate in the cytosol. Guanine Phosphoribosyltransferase (EC 2.4.2.22, 2.4.2.7, 2.4.2.8), encoded by ADH66_RS17725.
- ATP + GMP ⇌ ADP + GDP in the cytosol. Guanylate Kinase (GMP:ATP) (EC 2.7.4.8), encoded by ADH66_RS06605.
- xanthosine + phosphate ⇌ Xanthine + alpha-D-Ribose 1-phosphate in the cytosol. Purine-Nucleoside Phosphorylase (Xanthosine) (EC 2.4.2.-, 2.4.2.1), encoded by ADH66_RS12265.
- 5-Phospho-alpha-D-ribose 1-diphosphate + uracil → Diphosphate + UMP in the cytosol. uracil phosphoribosyltransferase (EC 2.4.2.9), encoded by ADH66_RS10325 and unknown gene.
- ATP + UMP ⇌ ADP + UDP in the cytosol. UMP Kinase (EC 2.7.4.14, 2.7.4.22, 2.7.4.4), no gene assigned.
- ATP + Uridine → ADP + H+ + UMP in the cytosol. Uridine Kinase (ATP:Uridine) (EC 2.7.1.213, 2.7.1.48), encoded by ADH66_RS02270 or ADH66_RS02440.
- GTP + Uridine → GDP + H+ + UMP in the cytosol. uridine kinase (GTP:Uridine) (EC 2.7.1.48), encoded by ADH66_RS02440 or ADH66_RS02270.
- ATP + Cytidine → ADP + CMP + H+ in the cytosol. ATPcytidine 5-Phosphotransferase (EC 2.7.1.213, 2.7.1.48), encoded by ADH66_RS02270 or ADH66_RS02440.
- Cytidine + GTP → CMP + GDP + H+ in the cytosol. cytidine kinase (GTP) (EC 2.7.1.213, 2.7.1.48), encoded by ADH66_RS02270 or ADH66_RS02440.
- ATP + CMP ⇌ CDP + ADP in the cytosol. Cytidylate Kinase (CMP) (EC 2.7.4.14, 2.7.4.25), encoded by ADH66_RS00750 or ADH66_RS00505.
- ATP + CDP ⇌ ADP + CTP in the cytosol. Nucleoside-Diphosphate Kinase (ATP:CDP) (EC 2.7.4.6), no gene assigned.
- CTP + Reduced thioredoxin → dCTP + H2O + Oxidized thioredoxin in the cytosol. ribonucleoside-triphosphate reductase (CTP) (EC 1.17.4.2), encoded by ADH66_RS14470 or ADH66_RS14465.
- dCMP + ATP ⇌ dCDP + ADP in the cytosol. Cytidylate Kinase (dCMP) (EC 2.7.4.13, 2.7.4.14, 2.7.4.25), encoded by ADH66_RS00505 or ADH66_RS00750.
- Deoxycytidine + H2O + H+ → Deoxyuridine + Ammonium in the cytosol. Deoxycytidine Deaminase (EC 3.5.4.5), encoded by ADH66_RS01945.
- dGMP + ATP ⇌ dGDP + ADP in the cytosol. Deoxyguanylate Kinase (dGMP:ATP) (EC 2.7.4.12, 2.7.4.13, 2.7.4.8), encoded by ADH66_RS06605.
- dTMP + ATP → dTDP + ADP in the cytosol. DTMP Kinase (EC 2.7.4.12, 2.7.4.13, 2.7.4.9), encoded by ADH66_RS15685.
- ATP + dTDP ⇌ ADP + dTTP in the cytosol. Nucleoside-Diphosphate Kinase (ATP:dTDP) (EC 2.7.4.6), no gene assigned.
- Inosine + H2O → Hypoxanthine + D-ribose in the cytosol. Inosine hydrolase (EC 3.2.2.8), encoded by ADH66_RS12175.
- ATP + GDP ⇌ ADP + GTP in the cytosol. Nucleoside-Diphosphate Kinase (ATP:GDP) (EC 2.7.4.6), no gene assigned.
- ATP + UDP ⇌ ADP + UTP in the cytosol. Nucleoside-Diphosphate Kinase (ATP:UDP) (EC 2.7.4.6), no gene assigned.
- Reduced thioredoxin + UTP → dUTP + H2O + Oxidized thioredoxin in the cytosol. ribonucleoside-triphosphate reductase (UTP) (EC 1.17.4.2), encoded by ADH66_RS14465 or ADH66_RS14470.
- dUTP + H2O → dUMP + H+ + Diphosphate in the cytosol. DUTP Diphosphatase (EC 3.6.1.-, 3.6.1.23, 3.6.1.9), encoded by ADH66_RS14420.
- dUMP + H2O → Deoxyuridine + phosphate in the cytosol. 5-Nucleotidase (dUMP) (EC 3.1.3.5, 3.1.3.89), encoded by ADH66_RS14475.
- ATP + H+ + Nicotinate D-ribonucleotide → Deamino-NAD+ + Diphosphate in the cytosol. Nicotinate-Nucleotide Adenylyltransferase (EC 2.7.7.1, 2.7.7.18), encoded by ADH66_RS14830.
- ATP + Reduced thioredoxin → dATP + H2O + Oxidized thioredoxin in the cytosol. ribonucleoside-triphosphate reductase (ATP) (EC 1.17.4.2), encoded by ADH66_RS14465 or ADH66_RS14470.
- GTP + Reduced thioredoxin → dGTP + H2O + Oxidized thioredoxin in the cytosol. ribonucleoside-triphosphate reductase (GTP) (EC 1.17.4.2), encoded by ADH66_RS14465 or ADH66_RS14470.
- dGTP + H2O → Deoxyguanosine + triphosphate(5-) in the cytosol. Nucleoside triphosphate tripolyhydrolase (EC 3.1.5.1), encoded by ADH66_RS01730.
- H2O + xanthosine → D-ribose + Xanthine in the cytosol. Xanthosine hydrolase (EC 3.2.2.8), encoded by ADH66_RS12175.